A KEGG organism pathway
Organism: Synechococcus sp. NB0720_010 (Prokaryotes > Bacteria > Cyanobacteriota > Synechococcus)
Projected from a reference pathway through KEGG orthologs, so not all of it need apply to this organism.
Only part of this genome's gene assignments is listed here.

Reactions
  L-Glutamate => L-Glutamyl 5-phosphate. ATP + L-Glutamate <=> ADP + L-Glutamyl 5-phosphate (R00239, EC 2.7.2.11). Catalysed by glutamate 5-kinase: proB (LY254_02640).

This pathway is Carbapenem biosynthesis - Synechococcus sp. NB0720_010.
KEGG pathway syno00332
Class: Metabolism > Biosynthesis of other secondary metabolites
